33039.31 (emmamglass/ProbioticsAndWomensHealth): Cysteine and methionine metabolism
Organism: Mediterraneibacter torques
22 reactions and 33 genes.
The model file names no subsystems; reactions are grouped by the subsystem or pathway that their identifiers have in BiGG, VMH, KEGG or MetaCyc, so a group may be only a fragment of its pathway.
The model names genes by KEGG entries, such as csci:HDCHBGLK_03274. These are probably homologs, not this organism's own genes.

reaction | equation | compartment | EC | gene rule | PMID
S-(5-deoxy-D-ribos-5-yl)-L-homocysteine homocysteine-lyase[(4S)-4,5-dihydroxypentan-2,3-dione-forming] | S-Ribosylhomocysteine => N-(3-Oxododecanoyl)homoserine lactone + Homocysteine | cytosol | 4.4.1.21 | csci:HDCHBGLK_03274 | -
5-Methyltetrahydropteroyltriglutamate---Homocysteine S-Methyltransferase | 5-Methyltetrahydropteroyltri-L-glutamate + Homocysteine => L-Methionine + Tetrahydropteroyltri-L-glutamate | cytosol | 2.1.1.14 | mdv:C5Q96_04860 or cbut:ATN24_17990 | -
5-Methyltetrahydrofolate:L-homocysteine S-methyltransferase | 5-Methyltetrahydrofolate + Homocysteine <=> Tetrahydrofolate + L-Methionine | cytosol | 2.1.1.13 | daa:AKL17_2636 or eel:EUBELI_01383 or rto:RTO_19850 | -
Methionine Adenosyltransferase | H2O + ATP + L-Methionine => Phosphate + PPi + S-Adenosyl-L-methionine + H+ | cytosol | 2.5.1.6 | rgn:RGna_01845 or cct:CC1_08830 or rto:RTO_30310 | -
DNA (cytosine-5-)-methyltransferase | S-Adenosyl-L-methionine + DNA cytosine <=> S-Adenosyl-homocysteine + DNA 5-methylcytosine + H+ | cytosol | 2.1.1.37 | rto:RTO_14860 or rgn:RGna_00380 or amij:EQM06_00700 or bson:S101395_04807 or faa:HMPREF0389_01155 or cbei:LF65_02259 or dsw:QR90_05065 or gle:CJD39_08640 or mho:MHO_0360 or sgq:SGLAD_v1c04160 or rgn:RGna_01805 | -
2-keto-4-methylthiobutyrate transamination | 4-methylthio 2-oxobutyrate + L-Glutamate <=> 2-Oxoglutarate + L-Methionine | cytosol | 2.6.1.5, 2.6.1.57 | mdv:C5Q96_00430 | -
L-Cysteate:2-oxoglutarate aminotransferase | L-Cysteate + 2-Oxoglutarate <=> 3-Sulfopyruvate + L-Glutamate | cytosol | 2.6.1.1 | rto:RTO_17910 | -
3-Sulfino-L-Alanine:2-Oxoglutarate Aminotransferase | 3-Sulfinoalanine + 2-Oxoglutarate <=> 3-Sulfinopyruvate + L-Glutamate | cytosol | 2.6.1.1 | rto:RTO_17910 | -
CGT | L-Glutamate + Mercaptopyruvate <=> 2-Oxoglutarate + L-Cysteine | cytosol | 2.6.1.1, 2.6.1.3 | rto:RTO_17910 | -
L-Cysteine Hydrogen-Sulfide-Lyase (Deaminating; Pyruvate-Forming) | H2O + L-Cysteine => NH3 + Pyruvate + H+ + H2S | cytosol | 4.1.99.1, 4.4.1.1, 4.4.1.28 | fno:Fnod_0217 or mfe:Mefer_1194 | -
L-Cystine L-Cysteine-Lyase (Deaminating) | L-Cystine + H2O <=> Thiocysteine + NH3 + Pyruvate | cytosol | 4.4.1.1, 4.4.1.8 | fno:Fnod_0217 | -
O-Acetyl-L-Homoserine:Hydrogen Sulfide S-(3-Amino-3-Carboxypropyl)Transferase | H2S + O-Acetyl-L-homoserine => Acetate + Homocysteine | cytosol | 2.5.1.49, 4.2.99.10 | rgn:RGna_01495 or bhu:bhn_I0285 | -
Cysteine Synthase | H2S + O-Acetyl-L-serine => Acetate + L-Cysteine | cytosol | 2.5.1.47, 2.5.1.65 | fpra:CG447_06020 | -
O-Acetyl-L-Homoserine Succinate-Lyase (Adding Cysteine) | L-Cysteine + O-Acetyl-L-homoserine => Acetate + H+ + Cystathionine | cytosol | 2.5.1.48 | mcb:Mycch_4083 | -
O-Succinylhomoserine (Thiol)-Lyase | L-Cysteine + O-Succinyl-L-homoserine => Succinate + H+ + (2R)-2-azaniumyl-4-{[(2R)-2-azaniumyl-2-carboxylatoethyl]sulfanyl}butanoate | cytosol | 2.5.1.48, 4.2.99.9 | mcb:Mycch_4083 | -
Beta-cystathionase | (2R)-2-azaniumyl-4-{[(2R)-2-azaniumyl-2-carboxylatoethyl]sulfanyl}butanoate + H2O => NH3 + Pyruvate + Homocysteine | cytosol | 4.4.1.8 | fno:Fnod_0217 | -
Serine Acetyltransferase | Acetyl-CoA + L-Serine <=> CoA + O-Acetyl-L-serine | cytosol | 2.3.1.30 | rto:RTO_18080 | -
Homoserine O-Succinyltransferase | Succinyl-CoA + L-Homoserine => CoA + O-Succinyl-L-homoserine | cytosol | 2.3.1.46 | rto:RTO_18750 | -
METBALT-RXN | O-Succinyl-L-homoserine + H2O => NH3 + Succinate + H+ + 2-Oxobutyrate | cytosol | 2.5.1.48, 4.3.1.- | mcb:Mycch_4083 | -
Acetyl-CoA:L-homoserine O-acetyltransferase | Acetyl-CoA + L-Homoserine => CoA + O-Acetyl-L-homoserine | cytosol | 2.3.1.31 | rto:RTO_18750 | -
L-Serine hydro-lyase (deaminating) | L-Serine <=> Dehydroalanine + H2O | cytosol | 4.3.1.17 | cso:CLS_30590 or fpr:FP2_25670 | -
3-Mercaptolactate:NAD+ oxidoreductase | 3-Mercaptolactate + NAD <=> Mercaptopyruvate + NADH + H+ | cytosol | 1.1.1.27 | rgn:RGna_09990 | -

Genes: rto:RTO_14860, rgn:RGna_00380, amij:EQM06_00700, bson:S101395_04807, faa:HMPREF0389_01155, cbei:LF65_02259, dsw:QR90_05065, gle:CJD39_08640, mho:MHO_0360, sgq:SGLAD_v1c04160, rgn:RGna_01805, csci:HDCHBGLK_03274, mdv:C5Q96_04860, cbut:ATN24_17990, daa:AKL17_2636, eel:EUBELI_01383, rto:RTO_19850, rgn:RGna_01495, bhu:bhn_I0285, fno:Fnod_0217, mfe:Mefer_1194, rgn:RGna_01845, cct:CC1_08830, rto:RTO_30310, fpra:CG447_06020, rto:RTO_18080, mdv:C5Q96_00430, mcb:Mycch_4083, rto:RTO_18750, cso:CLS_30590, fpr:FP2_25670, rgn:RGna_09990, rto:RTO_17910